Sulfolipid Biosynthesis in an organism or community that the file does not name
Subsystem of ModelinRefCondition_25dhpp (SystemsBioinformatics/cbmpy), a genome-scale metabolic model of an organism or community that the file does not name. It holds 10 reactions.
The model file names no subsystems; reactions are grouped by the subsystem or pathway that their identifiers have in BiGG, VMH, KEGG or MetaCyc, so a group may be only a fragment of its pathway.

- H+ + UDPglucose + Sulfite → H2O + UDP-6-sulfoquinovose in the cytosol. UDP-6-sulfo-6-deoxyglucose sulfohydrolase (EC 3.13.1.1), no gene assigned.
- H2O + 1,2-Diacyl-sn-glycerol (dioctadec-9-12-dienoyl, n-C18_2) + UDP-6-sulfoquinovose → H+ + UDP + Sulfoquinovosyldiacylglycerol (n-C18_2) in the cytosol. sulfoquinovosyltransferase  (n-C18_2), no gene assigned.
- H2O + 1,2-Diacyl-sn-glycerol (dioctadecanoyl, n-C18_0) + UDP-6-sulfoquinovose → H+ + UDP + Sulfoquinovosyldiacylglycerol (n-C18_0) in the cytosol. sulfoquinovosyltransferase  (n-C18_0), no gene assigned.
- H2O + 1,2-Diacyl-sn-glycerol (dioctadec-9-enoyl, n-C18_1) + UDP-6-sulfoquinovose → H+ + UDP + Sulfoquinovosyldiacylglycerol (n-C18_1) in the cytosol. sulfoquinovosyltransferase  (n-C18_1), no gene assigned.
- H2O + 1,2-Diacyl-sn-glycerol (dioctadec-6-9-12-15-tetraenoyl, n-C18_4) + UDP-6-sulfoquinovose → H+ + UDP + Sulfoquinovosyldiacylglycerol (n-C18_4) in the cytosol. sulfoquinovosyltransferase  (n-C18_4), no gene assigned.
- H2O + 1,2-Diacyl-sn-glycerol (dioctadec-9-12-15-trienoyl, n-C18_3) + UDP-6-sulfoquinovose → H+ + UDP + Sulfoquinovosyldiacylglycerol (n-C18_3) in the cytosol. sulfoquinovosyltransferase  (n-C18_3), no gene assigned.
- H2O + 1,2-Diacyl-sn-glycerol (dihexadec-9-enoyl, n-C16_1) + UDP-6-sulfoquinovose → H+ + UDP + Sulfoquinovosyldiacylglycerol (n-C16_1) in the cytosol. sulfoquinovosyltransferase  (n-C16_1), no gene assigned.
- H2O + 1,2-Diacyl-sn-glycerol (dihexadecanoyl, n-C16_0) + UDP-6-sulfoquinovose → H+ + UDP + Sulfoquinovosyldiacylglycerol (n-C16_0) in the cytosol. sulfoquinovosyltransferase  (n-C16_0), no gene assigned.
- H2O + 1,2-Diacyl-sn-glycerol (dioctadec-11-enoyl, n-C18_1) + UDP-6-sulfoquinovose → H+ + UDP + Sulfoquinovosyldiacylglycerol (n-C18_1) in the cytosol. sulfoquinovosyltransferase  (n-C18_1), no gene assigned.
- H2O + 1,2-Diacyl-sn-glycerol (dioctadec-6-9-12-trienoyl, n-C18_3) + UDP-6-sulfoquinovose → H+ + UDP + Sulfoquinovosyldiacylglycerol (n-C18_3) in the cytosol. sulfoquinovosyltransferase  (n-C18_3), no gene assigned.